Pathway: Degradation of aromatic compounds - Treponema pallidum subsp. pallidum Mexico A
KEGG pathway tpo01220
Organism: Treponema pallidum subsp. pallidum Mexico A (Prokaryotes > Bacteria > Spirochaetota > Treponema)
Genes are placed on KEGG's reference pathway by orthology. The organism may not use every step.
Class: Pathway map

Microorganisms are known to be capable of degrading diverse chemical substances including man-made chemicals in the environment that are mostly aromatic compounds. This diagram illustrates combination patterns of reaction modules for biodegradation of aromatic compounds, consisting of three main types of ring dihydroxylation modules, followed by meta- or ortho-cleavage modules, together with an optional preprocessing module for converting methyl group to carboxyl group on the aromatic ring.

Reactions
* epsilon-Caprolactone => 6-Hydroxyhexanoic acid. epsilon-Caprolactone + H2O <=> 6-Hydroxyhexanoic acid (R03751, EC 3.1.1.83). Catalysed by epsilon-lactone hydrolase: TPAMA_0935.
* (4R,7R)-4-Isopropenyl-7-methyl-2-oxo-oxepanone => (3R)-6-Hydroxy-3-isopropenyl-heptanoate. (4R,7R)-4-Isopropenyl-7-methyl-2-oxo-oxepanone + H2O <=> (3R)-6-Hydroxy-3-isopropenyl-heptanoate (R06390, EC 3.1.1.83). Catalysed by epsilon-lactone hydrolase: TPAMA_0935.
